One subsystem of SRR9205872.asm1 (Gibbons-Lab/2021_microbiome_course_data), a genome-scale metabolic model of an organism or community that the file does not name: 123 reactions and 62 genes.
The model file names no subsystems; reactions are grouped by the subsystem or pathway that their identifiers have in BiGG, VMH, KEGG or MetaCyc, so a group may be only a fragment of its pathway.

1. 2',3'-cyclic-nucleotide phosphodiesterase (UMP) (periplasm), EC 3.1.4.16
   2',3'-Cyclic UMP + H2O => 3 UMP + H+  (periplasm)
   Genes: k141_938_9

2. 3'-nucleotidase (UMP) (periplasm), EC 3.1.3.6
   3 UMP + H2O => Phosphate + Uridine  (periplasm)
   Genes: k141_1839_55 or k141_938_9

3. 2',3'-cyclic-nucleotide phosphodiesterase (CMP) (periplasm), EC 3.1.4.16
   2',3'-Cyclic CMP + H2O => 3 CMP + H+  (periplasm)
   Genes: k141_938_9

4. 3'-nucleotidase (CMP) (periplasm), EC 3.1.3.6
   3 CMP + H2O => Cytidine + Phosphate  (periplasm)
   Genes: k141_1839_55 or k141_938_9

5. 2',3'-cyclic-nucleotide phosphodiesterase (AMP) (periplasm), EC 3.1.4.16
   2',3'-Cyclic AMP + H2O => 3 AMP + H+  (periplasm)
   Genes: k141_938_9

6. 3'-nucleotidase (AMP) (periplasm), EC 3.1.3.6
   3 AMP + H2O => Adenosine + Phosphate  (periplasm)
   Genes: k141_1839_55 or k141_938_9

7. 2',3'-cyclic-nucleotide phosphodiesterase (GMP) (periplasm), EC 3.1.4.16
   2',3'-Cyclic GMP + H2O => Guanosine 3 phosphate + H+  (periplasm)
   Genes: k141_938_9

8. 3'-nucleotidase (GMP) (periplasm), EC 3.1.3.6
   Guanosine 3 phosphate + H2O => Guanosine + Phosphate  (periplasm)
   Genes: k141_1839_55 or k141_938_9

9. Adenylate kinase, EC 2.7.4.3
   AMP + ATP <=> 2 ADP  (cytosol)
   Genes: k141_196_32

10. Adentylate kinase (GTP), EC 2.7.4.10, 2.7.4.4
   AMP + GTP <=> ADP + GDP  (cytosol)
   Genes: k141_196_32

11. Adenylate cyclase, EC 4.6.1.1
   ATP => CAMP + Diphosphate  (cytosol)

12. 3',5'-cyclic-nucleotide phosphodiesterase, EC 3.1.4.17, 3.1.4.53
   CAMP + H2O => AMP + H+  (cytosol)
   Genes: k141_196_15

13. AMP nucleosidase, EC 3.2.2.4
   AMP + H2O => Adenine + Alpha-D-Ribose 5-phosphate  (cytosol)
   Genes: k141_1143_58

14. Adenine phosphoribosyltransferase, EC 2.4.2.7, 2.4.2.8
   Adenine + 5-Phospho-alpha-D-ribose 1-diphosphate => AMP + Diphosphate  (cytosol)
   Genes: k141_196_33 or k141_2216_24 or k141_301_16 or k141_772_41

15. Purine-nucleoside phosphorylase (Adenosine), EC 2.4.2.1
   Adenosine + Phosphate <=> Adenine + Alpha-D-Ribose 1-phosphate  (cytosol)
   Genes: k141_343_167 or k141_44_3

16. Purine-nucleoside phosphorylase (Deoxyadenosine), EC 2.4.2.1
   Deoxyadenosine + Phosphate <=> 2-Deoxy-D-ribose 1-phosphate + Adenine  (cytosol)
   Genes: k141_343_167 or k141_44_3

17. Deoxyuridine phosphorylase, EC 2.4.2.1, 2.4.2.2, 2.4.2.3, 2.4.2.4
   Deoxyuridine + Phosphate <=> 2-Deoxy-D-ribose 1-phosphate + Uracil  (cytosol)
   Genes: k141_343_167 or k141_44_3

18. Purine-nucleoside phosphorylase (Deoxyguanosine), EC 2.4.2.1, 2.4.2.4
   Deoxyguanosine + Phosphate <=> 2-Deoxy-D-ribose 1-phosphate + Guanine  (cytosol)
   Genes: k141_343_167 or k141_44_3

19. Purine-nucleoside phosphorylase (Deoxyinosine), EC 2.4.2.1, 2.4.2.4
   Deoxyinosine + Phosphate <=> 2-Deoxy-D-ribose 1-phosphate + Hypoxanthine  (cytosol)
   Genes: k141_343_167 or k141_44_3

20. Thymidine phosphorylase, EC 2.4.2.2, 2.4.2.4
   Phosphate + Thymidine <=> 2-Deoxy-D-ribose 1-phosphate + Thymine  (cytosol)
   Genes: k141_44_3

21. Hypoxanthine phosphoribosyltransferase (Hypoxanthine), EC 2.4.2.8
   Hypoxanthine + 5-Phospho-alpha-D-ribose 1-diphosphate => IMP + Diphosphate  (cytosol)
   Genes: k141_196_33

22. 5'-nucleotidase (IMP), EC 3.1.3.5, 3.1.3.99
   H2O + IMP => Inosine + Phosphate  (cytosol)
   Genes: k141_1890_16 or k141_400_11

23. Purine-nucleoside phosphorylase (Inosine), EC 2.4.2.1, 2.4.2.15
   Inosine + Phosphate <=> Hypoxanthine + Alpha-D-Ribose 1-phosphate  (cytosol)
   Genes: k141_343_167 or k141_44_3

24. Purine-nucleoside phosphorylase (Guanosine), EC 2.4.2.1, 2.4.2.15
   Guanosine + Phosphate <=> Guanine + Alpha-D-Ribose 1-phosphate  (cytosol)
   Genes: k141_343_167 or k141_44_3

25. Guanine phosphoribosyltransferase, EC 2.4.2.22, 2.4.2.7, 2.4.2.8
   Guanine + 5-Phospho-alpha-D-ribose 1-diphosphate => GMP + Diphosphate  (cytosol)
   Genes: k141_196_33 or k141_2216_24 or k141_772_41

26. Guanylate kinase (GMP:ATP), EC 2.7.4.8
   ATP + GMP <=> ADP + GDP  (cytosol)
   Genes: k141_1517_20

27. 5'-nucleotidase (GMP), EC 3.1.3.5
   GMP + H2O => Guanosine + Phosphate  (cytosol)
   Genes: k141_1890_16 or k141_400_11 or k141_51_3 or k141_938_9

28. Purine-nucleoside phosphorylase (Xanthosine), EC 2.4.2.-, 2.4.2.1
   Phosphate + Xanthosine <=> Alpha-D-Ribose 1-phosphate + Xanthine  (cytosol)
   Genes: k141_44_3

29. Xanthine phosphoribosyltransferase, EC 2.4.2.22, 2.4.2.8
   5-Phospho-alpha-D-ribose 1-diphosphate + Xanthine => Diphosphate + Xanthosine 5'-phosphate  (cytosol)
   Genes: k141_196_33 or k141_301_16

30. 5'-nucleotidase (XMP), EC 3.1.3.5
   H2O + Xanthosine 5'-phosphate => Phosphate + Xanthosine  (cytosol)
   Genes: k141_1890_16 or k141_51_3 or k141_938_9

31. Dihydrouracil dehydrogenase (NAD), EC 1.3.1.1
   5,6-dihydrouracil + NAD+ <=> H+ + NADH + Uracil  (cytosol)
   Genes: k141_982_146

32. Uracil phosphoribosyltransferase, EC 2.4.2.9
   5-Phospho-alpha-D-ribose 1-diphosphate + Uracil => Diphosphate + UMP  (cytosol)
   Genes: k141_1185_66

33. 5'-nucleotidase (UMP), EC 3.1.3.5
   H2O + UMP => Phosphate + Uridine  (cytosol)
   Genes: k141_1890_16 or k141_1917_41 or k141_51_3

34. Uridine kinase  ATPUridine, EC 2.7.1.213, 2.7.1.48
   ATP + Uridine => ADP + H+ + UMP  (cytosol)
   Genes: k141_1185_25 or k141_2151_6

35. UMP kinase, EC 2.7.4.14, 2.7.4.22, 2.7.4.4
   ATP + UMP <=> ADP + UDP  (cytosol)
   Genes: k141_1917_67 or k141_790_14 or k141_982_148 or (k141_1917_67 and k141_790_14)

36. Uridine kinase (GTP:Uridine), EC 2.7.1.48
   GTP + Uridine => GDP + H+ + UMP  (cytosol)
   Genes: k141_1185_25 or k141_2151_6

37. Ap4A synthetase, EC 2.7.7
   2 ATP + H+ => P1,P4-Bis(5'-adenosyl) tetraphosphate + Diphosphate  (cytosol)
   Genes: k141_1004_15 or k141_719_67

38. Ap4A hydrolase, EC 3.6.1.41
   P1,P4-Bis(5'-adenosyl) tetraphosphate + H2O => 2 ADP + 2 H+  (cytosol)

39. ATP amine hydrolysis (spontaneous), EC 3.5.4.17, 3.5.4.18
   ATP + H2O + H+ => ITP + Ammonium  (cytosol)
   Genes: none (spontaneous)

40. Adentylate kinase (ITP)
   AMP + ITP <=> ADP + IDP  (cytosol)
   Genes: k141_196_32

41. Nucleoside-triphosphatase (ITP), EC 3.6.1.5
   H2O + ITP => H+ + IDP + Phosphate  (cytosol)
   Genes: k141_1917_65

42. Nucleoside triphosphate pyrophosphorylase (itp), EC 3.6.1.-, 3.6.1.8, 3.6.1.9
   H2O + ITP => H+ + IMP + Diphosphate  (cytosol)
   Genes: k141_772_63 or k141_982_84

43. Cytosine deaminase, EC 3.5.4.1
   Cytosine + H2O + H+ => Ammonium + Uracil  (cytosol)
   Genes: k141_1890_58

44. Cytidylate kinase (CMP), EC 2.7.4.14, 2.7.4.25
   ATP + CMP <=> ADP + CDP  (cytosol)
   Genes: k141_790_14 or k141_982_148

45. Nucleoside-diphosphate kinase (ATP:CDP), EC 2.7.4.6
   ATP + CDP <=> ADP + CTP  (cytosol)
   Genes: k141_196_32

46. Nucleoside-triphosphatase (CTP), EC 3.6.1.15, 3.6.1.5
   CTP + H2O => CDP + H+ + Phosphate  (cytosol)
   Genes: k141_1917_65

47. Pyruvate kinase(4), EC 2.7.1.40
   CDP + H+ + Phosphoenolpyruvate => CTP + Pyruvate  (cytosol)
   Genes: k141_1185_81

48. Nucleoside triphosphate pyrophosphorylase (ctp), EC 3.6.1.65, 3.6.1.8, 3.6.1.9
   CTP + H2O => CMP + H+ + Diphosphate  (cytosol)
   Genes: k141_1839_70 or k141_982_84

49. Ribonucleoside triphosphate reductase  CTP, EC 1.17.4.2
   CTP + Reduced thioredoxin => DCTP + H2O + Oxidized thioredoxin  (cytosol)
   Genes: k141_1890_53 or k141_198_41 or k141_198_42

50. DCTP deaminase, EC 3.5.4.13
   DCTP + H2O + H+ => DUTP + Ammonium  (cytosol)
   Genes: k141_982_162

51. DUTP diphosphatase, EC 3.6.1.-, 3.6.1.23, 3.6.1.9
   DUTP + H2O => DUMP + H+ + Diphosphate  (cytosol)
   Genes: k141_2009_64 or k141_982_84

52. 5'-nucleotidase (dUMP), EC 3.1.3.5, 3.1.3.89
   DUMP + H2O => Deoxyuridine + Phosphate  (cytosol)
   Genes: k141_1890_16 or k141_1917_41 or k141_51_3

53. Deoxyuridine kinase (ATP:Deoxyuridine), EC 2.7.1.145, 2.7.1.21
   ATP + Deoxyuridine => ADP + DUMP + H+  (cytosol)
   Genes: k141_1917_37

54. Thymidylate synthase, EC 2.1.1.45
   DUMP + 5,10-Methylenetetrahydrofolate => 7,8-Dihydrofolate + DTMP  (cytosol)
   Genes: k141_881_1

55. DTMP kinase, EC 2.7.4.12, 2.7.4.13, 2.7.4.9
   ATP + DTMP <=> ADP + DTDP  (cytosol)

56. Nucleoside-diphosphate kinase (ATP:dTDP), EC 2.7.4.6
   ATP + DTDP <=> ADP + DTTP  (cytosol)
   Genes: k141_196_32

57. Nucleoside triphosphate pyrophosphorylase (dttp), EC 3.6.1.19, 3.6.1.9
   DTTP + H2O => DTMP + H+ + Diphosphate  (cytosol)
   Genes: k141_982_4 or k141_982_84

58. 5'-nucleotidase (dTMP), EC 3.1.3.35, 3.1.3.5, 3.1.3.89
   DTMP + H2O => Phosphate + Thymidine  (cytosol)
   Genes: k141_1890_16 or k141_1917_41 or k141_51_3

59. Thymidine kinase (ATP:thymidine), EC 2.7.1.145, 2.7.1.21
   ATP + Thymidine => ADP + DTMP + H+  (cytosol)
   Genes: k141_1917_37

60. Uridylate kinase (dUMP), EC 2.7.4.13, 2.7.4.4, 2.7.4.9
   ATP + DUMP <=> ADP + DUDP  (cytosol)
   Genes: k141_1917_67 or k141_790_14

61. Nucleoside-diphosphate kinase (ATP:dUDP), EC 2.7.4.6
   ATP + DUDP <=> ADP + DUTP  (cytosol)
   Genes: k141_196_32

62. Nucleoside-diphosphate kinase (ATP:dCDP), EC 2.7.4.6
   ATP + DCDP <=> ADP + DCTP  (cytosol)
   Genes: k141_196_32

63. Nucleoside triphosphate pyrophosphorylase (dctp), EC 3.6.1.12, 3.6.1.65, 3.6.1.9
   DCTP + H2O => DCMP + H+ + Diphosphate  (cytosol)
   Genes: k141_1839_70 or k141_982_84

64. Cytidylate kinase (dCMP), EC 2.7.4.13, 2.7.4.14, 2.7.4.25
   ATP + DCMP <=> ADP + DCDP  (cytosol)
   Genes: k141_790_14

65. 5'-nucleotidase (dCMP), EC 3.1.3.5, 3.1.3.89
   DCMP + H2O => Deoxycytidine + Phosphate  (cytosol)
   Genes: k141_1890_16 or k141_51_3

66. Deoxycytidine deaminase, EC 3.5.4.5
   Deoxycytidine + H2O + H+ => Deoxyuridine + Ammonium  (cytosol)
   Genes: k141_198_63 or k141_982_162

67. Ribonucleoside-triphosphate reductase (CTP) (flavodoxin)
   CTP + Flavodoxin (reduced) - obsolete => DCTP + Flavodoxin (oxidized) - obsolete + H2O  (cytosol)
   Genes: k141_198_42

68. Ribonucleoside-diphosphate reductase (CDP), EC 1.17.4.1
   CDP + Reduced thioredoxin => DCDP + H2O + Oxidized thioredoxin  (cytosol)
   Genes: k141_184_39 or k141_1890_53 or k141_198_39 or k141_719_49 or (k141_1890_53 and k141_198_41) or (k141_198_41 and k141_281_62)

69. Diguanylate cyclase
   2 GTP => Cyclic diguanosine monophosphate + 2 Diphosphate  (cytosol)
   Genes: k141_1004_10 or k141_1004_55 or k141_1167_1 or k141_1336_1 or k141_953_19

70. GTP diphosphohydrolase, EC 3.6.1.5
   GTP + 2 H2O => GMP + 2 H+ + 2 Phosphate  (cytosol)
   Genes: k141_1890_22

71. GTP amine hydrolysis (spontaneous)
   GTP + H2O + H+ => Ammonium + XTP  (cytosol)
   Genes: none (spontaneous)

72. Nucleoside triphosphate pyrophosphorylase (xtp), EC 3.6.1.-, 3.6.1.66
   H2O + XTP => H+ + Diphosphate + Xanthosine 5'-phosphate  (cytosol)
   Genes: k141_772_63 or k141_982_84

73. Guanylate cyclase, EC 4.6.1.1, 4.6.1.2
   GTP => 3',5'-Cyclic GMP + Diphosphate  (cytosol)
   Genes: k141_982_110

74. 3',5'-cyclic-nucleotide phosphodiesterase, EC 3.1.4.17, 3.1.4.35
   3',5'-Cyclic GMP + H2O => GMP + H+  (cytosol)
   Genes: k141_196_15

75. Linear diguanylate phosphodiesterase
   5-Phosphoguanylyl(3->5)guanosine + H2O => 2 GMP + H+  (cytosol)

76. Nucleoside-diphosphate kinase (ATP:GDP), EC 2.7.4.6
   ATP + GDP <=> ADP + GTP  (cytosol)
   Genes: k141_196_32

77. Nucleoside-diphosphate kinase (ATP:UDP), EC 2.7.4.6
   ATP + UDP <=> ADP + UTP  (cytosol)
   Genes: k141_196_32

78. Nucleoside triphosphate pyrophosphorylase (utp), EC 3.6.1.8, 3.6.1.9
   H2O + UTP => H+ + Diphosphate + UMP  (cytosol)
   Genes: k141_982_4 or k141_982_84

79. Ribonucleoside triphosphate reductase  UTP, EC 1.17.4.2
   Reduced thioredoxin + UTP => DUTP + H2O + Oxidized thioredoxin  (cytosol)
   Genes: k141_1890_53 or k141_198_41 or k141_198_42

80. Ribonucleoside-triphosphate reductase (UTP) (flavodoxin)
   Flavodoxin (reduced) - obsolete + UTP => DUTP + Flavodoxin (oxidized) - obsolete + H2O  (cytosol)
   Genes: k141_198_42

81. Nicotinate-nucleotide adenylyltransferase, EC 2.7.7.1, 2.7.7.18
   ATP + H+ + Nicotinate D-ribonucleotide <=> Deamino-NAD+ + Diphosphate  (cytosol)
   Genes: k141_1517_18

82. 5'-nucleotidase (XMP), EC 3.1.3.5
   H2O + Xanthosine 5'-phosphate => Phosphate + Xanthosine  (periplasm)
   Genes: k141_938_9

83. 5'-nucleotidase (dIMP) (periplasm)
   DIMP C10H12N4O7P + H2O => Deoxyinosine + Phosphate  (periplasm)
   Genes: k141_938_9

84. 5'-nucleotidase (dUMP), EC 3.1.3.5, 3.1.3.89
   DUMP + H2O => Deoxyuridine + Phosphate  (periplasm)
   Genes: k141_938_9

85. 5'-nucleotidase (UMP), EC 3.1.3.5
   H2O + UMP => Phosphate + Uridine  (periplasm)
   Genes: k141_1839_55 or k141_938_9

86. 5'-nucleotidase (dCMP), EC 3.1.3.5, 3.1.3.89
   DCMP + H2O => Deoxycytidine + Phosphate  (periplasm)
   Genes: k141_938_9

87. 5'-nucleotidase (CMP), EC 3.1.3.5, 3.1.3.91
   CMP + H2O => Cytidine + Phosphate  (cytosol)
   Genes: k141_1890_16 or k141_51_3

88. Cytidine deaminase, EC 3.5.4.5
   Cytidine + H2O + H+ => Ammonium + Uridine  (cytosol)
   Genes: k141_198_63

89. ATP:cytidine 5'-phosphotransferase, EC 2.7.1.213, 2.7.1.48
   ATP + Cytidine => ADP + CMP + H+  (cytosol)
   Genes: k141_1185_25 or k141_2151_6

90. Cytidine kinase (GTP), EC 2.7.1.213, 2.7.1.48
   Cytidine + GTP => CMP + GDP + H+  (cytosol)
   Genes: k141_1185_25 or k141_2151_6

91. 5'-nucleotidase (dTMP), EC 3.1.3.35, 3.1.3.5, 3.1.3.89
   DTMP + H2O => Phosphate + Thymidine  (periplasm)
   Genes: k141_938_9

92. 5'-nucleotidase (dAMP), EC 3.1.3.5, 3.1.3.89
   DAMP + H2O => Deoxyadenosine + Phosphate  (periplasm)
   Genes: k141_938_9

93. 5'-nucleotidase (AMP), EC 3.1.3.5
   AMP + H2O => Adenosine + Phosphate  (cytosol)
   Genes: k141_1890_16 or k141_400_11 or k141_51_3 or k141_938_9

94. Adenosine deaminase, EC 3.5.4.4
   Adenosine + H2O + H+ => Inosine + Ammonium  (cytosol)
   Genes: k141_1890_58

95. Adenosine kinase, EC 2.7.1.20, 2.7.1.74
   Adenosine + ATP => ADP + AMP + H+  (cytosol)
   Genes: k141_1185_35 or k141_196_32

96. 5'-nucleotidase (dGMP), EC 3.1.3.5, 3.1.3.89
   DGMP + H2O => Deoxyguanosine + Phosphate  (periplasm)
   Genes: k141_938_9

97. Nucleoside-triphosphatase (GTP), EC 3.6.1.15, 3.6.1.5, 3.6.5.1, 3.6.5.2, 3.6.5.3, 3.6.5.4, 3.6.5.5, 3.6.5.6
   GTP + H2O => GDP + H+ + Phosphate  (cytosol)
   Genes: k141_1517_16 or k141_1917_58 or k141_1917_65 or k141_2009_19 or k141_2083_41 or k141_99_25 or (k141_719_30 and k141_772_63 and k141_99_14 and k141_99_25)

98. Nucleoside triphosphate pyrophosphorylase (gtp), EC 3.6.1.-, 3.6.1.8, 3.6.1.9
   GTP + H2O => GMP + H+ + Diphosphate  (cytosol)
   Genes: k141_1185_50 or k141_982_84

99. Nucleoside triphosphate pyrophosphorylase (atp), EC 3.6.1.8, 3.6.1.9
   ATP + H2O => AMP + H+ + Diphosphate  (cytosol)
   Genes: k141_982_84

100. Nucleoside triphosphate tripolyhydrolase
   GTP + H2O => Guanosine + Inorganic triphosphate  (cytosol)
   Genes: k141_2009_63

101. Pyruvate kinase(2), EC 2.7.1.40
   H+ + Phosphoenolpyruvate + UDP => Pyruvate + UTP  (cytosol)
   Genes: k141_1185_81

102. Pyruvate kinase(3), EC 2.7.1.40
   GDP + H+ + Phosphoenolpyruvate => GTP + Pyruvate  (cytosol)
   Genes: k141_1185_81

103. Ribonucleoside-diphosphate reductase (ADP), EC 1.17.4.1
   ADP + Reduced thioredoxin => DADP + H2O + Oxidized thioredoxin  (cytosol)
   Genes: k141_184_39 or k141_1890_53 or k141_198_39 or k141_719_49 or (k141_1890_53 and k141_198_41) or (k141_198_41 and k141_281_62)

104. Deoxyadenylate kinase, EC 2.7.4.11, 2.7.4.13, 2.7.4.3
   ATP + DAMP <=> ADP + DADP  (cytosol)
   Genes: k141_196_32

105. Nucleoside-diphosphate kinase (ATP:dADP), EC 2.7.4.6
   ATP + DADP <=> ADP + DATP  (cytosol)
   Genes: k141_196_32

106. DATP amine hydrolysis (spontaneous)
   DATP + H2O + H+ => DITP(4-) + Ammonium  (cytosol)
   Genes: none (spontaneous)

107. Nucleoside-triphosphatase (dITP)
   DITP(4-) + H2O => DIDP; 2'-deoxyinosine-5'-diphosphate(3-) + H+ + Phosphate  (cytosol)
   Genes: k141_772_63

108. Nucleoside triphosphate pyrophosphorylase (ditp), EC 3.6.1.-, 3.6.1.66
   DITP(4-) + H2O => DIMP C10H12N4O7P + H+ + Diphosphate  (cytosol)
   Genes: k141_772_63 or k141_982_84

109. 5'-nucleotidase (dIMP)
   DIMP C10H12N4O7P + H2O => Deoxyinosine + Phosphate  (cytosol)
   Genes: k141_400_11

110. Nucleoside triphosphate pyrophosphorylase (datp), EC 3.6.1.19, 3.6.1.9
   DATP + H2O => DAMP + H+ + Diphosphate  (cytosol)
   Genes: k141_982_84

111. 5'-nucleotidase (dAMP), EC 3.1.3.5, 3.1.3.89
   DAMP + H2O => Deoxyadenosine + Phosphate  (cytosol)
   Genes: k141_1890_16 or k141_51_3 or k141_938_9

112. Deoxyadenosine deaminase, EC 3.5.4.4
   Deoxyadenosine + H2O + H+ => Deoxyinosine + Ammonium  (cytosol)
   Genes: k141_1890_58

113. Ribonucleoside-diphosphate reductase (GDP), EC 1.17.4.1
   GDP + Reduced thioredoxin => DGDP + H2O + Oxidized thioredoxin  (cytosol)
   Genes: k141_184_39 or k141_1890_53 or k141_198_39 or k141_719_49 or (k141_1890_53 and k141_198_41) or (k141_198_41 and k141_281_62)

114. Deoxyguanylate kinase (dGMP:ATP), EC 2.7.4.12, 2.7.4.13, 2.7.4.8
   ATP + DGMP <=> ADP + DGDP  (cytosol)
   Genes: k141_1517_20

115. Nucleoside-diphosphate kinase (ATP:dGDP), EC 2.7.4.6
   ATP + DGDP <=> ADP + DGTP  (cytosol)
   Genes: k141_196_32

116. Nucleoside triphosphate pyrophosphorylase (dgtp), EC 3.6.1.-, 3.6.1.19, 3.6.1.9
   DGTP + H2O => DGMP + H+ + Diphosphate  (cytosol)
   Genes: k141_1185_50 or k141_982_84

117. 5'-nucleotidase (dGMP), EC 3.1.3.5, 3.1.3.89
   DGMP + H2O => Deoxyguanosine + Phosphate  (cytosol)
   Genes: k141_1890_16 or k141_400_11 or k141_51_3 or k141_938_9

118. Nucleoside triphosphate tripolyhydrolase, EC 3.1.5.1
   DGTP + H2O => Deoxyguanosine + Inorganic triphosphate  (cytosol)
   Genes: k141_2009_63

119. Ribonucleoside-diphosphate reductase (UDP), EC 1.17.4.1
   Reduced thioredoxin + UDP => DUDP + H2O + Oxidized thioredoxin  (cytosol)
   Genes: k141_184_39 or k141_1890_53 or k141_198_39 or k141_719_49 or (k141_1890_53 and k141_198_41) or (k141_198_41 and k141_281_62)

120. Ribonucleoside triphosphate reductase  ATP, EC 1.17.4.2
   ATP + Reduced thioredoxin => DATP + H2O + Oxidized thioredoxin  (cytosol)
   Genes: k141_1890_53 or k141_198_41 or k141_198_42

121. Ribonucleoside-triphosphate reductase (ATP) (flavodoxin)
   ATP + Flavodoxin (reduced) - obsolete => DATP + Flavodoxin (oxidized) - obsolete + H2O  (cytosol)
   Genes: k141_198_42

122. Ribonucleoside triphosphate reductase  GTP, EC 1.17.4.2
   GTP + Reduced thioredoxin => DGTP + H2O + Oxidized thioredoxin  (cytosol)
   Genes: k141_1890_53 or k141_198_41 or k141_198_42

123. Ribonucleoside-triphosphate reductase (GTP) (flavodoxin)
   Flavodoxin (reduced) - obsolete + GTP => DGTP + Flavodoxin (oxidized) - obsolete + H2O  (cytosol)
   Genes: k141_198_42

Genes: k141_938_9, k141_1839_55, k141_1890_58, k141_196_32, k141_1185_35, k141_196_33, k141_2216_24, k141_301_16, k141_772_41, k141_1143_58, k141_1004_15, k141_719_67, k141_198_63, k141_1185_25, k141_2151_6, k141_790_14, k141_982_148, k141_982_162, k141_1517_20, k141_1004_10, k141_1004_55, k141_1167_1, k141_1336_1, k141_953_19, k141_982_146, k141_1917_37, k141_343_167, k141_44_3, k141_2009_64, k141_982_84, k141_1890_22, k141_982_110, k141_1517_18, k141_1890_16, k141_1917_41, k141_51_3, k141_400_11, k141_1917_65, k141_772_63, k141_1517_16, k141_1917_58, k141_2009_19, k141_2083_41, k141_99_25, k141_719_30, k141_99_14, k141_1185_50, k141_1839_70, k141_982_4, k141_2009_63, k141_196_15, k141_1185_81, k141_184_39, k141_1890_53, k141_198_39, k141_719_49, k141_198_41, k141_281_62, k141_198_42, k141_881_1, k141_1917_67, k141_1185_66

Subsystem: Nucleotide Salvage Pathway